A KEGG organism pathway
Organism: Typha angustifolia (narrow-leaf cattail) (Eukaryotes > Plants > Monocots > Cattail family)
Projected from a reference pathway through KEGG orthologs, so not all of it need apply to this organism.
Only part of this genome's gene assignments is listed here. (part 1 of 7)

[Reaction sequence 1 (genes listed for only part of it)]
1) Dolichyl phosphate <=> N-Acetyl-D-glucosaminyldiphosphodolichol. Reaction R05969.
2) N-Acetyl-D-glucosaminyldiphosphodolichol <=> N,N'-Chitobiosyldiphosphodolichol. UDP-N-acetyl-D-glucosamine + N-Acetyl-D-glucosaminyldiphosphodolichol <=> UDP + N,N'-Chitobiosyldiphosphodolichol (R05970, EC 2.4.1.141). Catalysed by beta-1,4-N-acetylglucosaminyltransferase: 140771351.
3) N,N'-Chitobiosyldiphosphodolichol <=> (GlcNAc)2 (Man)1 (PP-Dol)1. GDP-D-mannose + N,N'-Chitobiosyldiphosphodolichol <=> GDP + G00003 (R05972, EC 2.4.1.142). Catalysed by beta-1,4-mannosyltransferase: 140775195.
4) (GlcNAc)2 (Man)1 (PP-Dol)1 <=> (GlcNAc)2 (Man)2 (PP-Dol)1. GDP-D-mannose + G00003 <=> GDP + G00004 (R05973, EC 2.4.1.132). Catalysed by alpha-1,3/alpha-1,6-mannosyltransferase: 140766158.
5) (GlcNAc)2 (Man)2 (PP-Dol)1 <=> (GlcNAc)2 (Man)3 (PP-Dol)1. GDP-D-mannose + G00004 <=> GDP + G00005 (R06238, EC 2.4.1.257). Catalysed by alpha-1,3/alpha-1,6-mannosyltransferase: 140766158.
6) (GlcNAc)2 (Man)3 (PP-Dol)1 <=> (GlcNAc)2 (Man)4 (PP-Dol)1. G00005 + GDP-D-mannose <=> G10526 + GDP (R06127, EC 2.4.1.131). Catalysed by alpha-1,2-mannosyltransferase: 140759705.
7) (GlcNAc)2 (Man)4 (PP-Dol)1 <=> (GlcNAc)2 (Man)5 (PP-Dol)1. G10526 + GDP-D-mannose <=> G00006 + GDP (R06128, EC 2.4.1.131). Catalysed by alpha-1,2-mannosyltransferase: 140759705.
8) (GlcNAc)2 (Man)5 (PP-Dol)1 <=> (GlcNAc)2 (Man)6 (PP-Dol)1. Dolichyl phosphate D-mannose + G00006 <=> Dolichyl phosphate + G10595 (R06258, EC 2.4.1.258). Catalysed by alpha-1,3-mannosyltransferase: 140767196.
9) (GlcNAc)2 (Man)6 (PP-Dol)1 <=> (GlcNAc)2 (Man)7 (PP-Dol)1. Dolichyl phosphate D-mannose + G10595 <=> Dolichyl phosphate + G10596 (R06259, EC 2.4.1.259). Catalysed by alpha-1,2-mannosyltransferase: 140769203.
10) (GlcNAc)2 (Man)7 (PP-Dol)1 <=> (GlcNAc)2 (Man)8 (PP-Dol)1. Dolichyl phosphate D-mannose + G10596 <=> Dolichyl phosphate + G10597 (R06260, EC 2.4.1.260). Catalysed by alpha-1,6-mannosyltransferase: 140764815.
11) (GlcNAc)2 (Man)8 (PP-Dol)1 <=> (GlcNAc)2 (Man)9 (PP-Dol)1. Dolichyl phosphate D-mannose + G10597 <=> Dolichyl phosphate + G00007 (R06261, EC 2.4.1.261). Catalysed by alpha-1,2-mannosyltransferase: 140769203.
12) From the substrate of step 1: Dolichyl phosphate <=> Dolichyl beta-D-glucosyl phosphate. UDP-glucose + Dolichyl phosphate <=> UDP + Dolichyl beta-D-glucosyl phosphate (R01005, EC 2.4.1.117). Catalysed by dolichyl-phosphate beta-glucosyltransferase: 140770517.
13) Dolichyl beta-D-glucosyl phosphate + (GlcNAc)2 (Man)9 (PP-Dol)1 <=> (Glc)1 (GlcNAc)2 (Man)9 (PP-Dol)1. Dolichyl D-glucosyl phosphate + G00007 <=> Dolichyl phosphate + G10598 (R06262, EC 2.4.1.267). Catalysed by alpha-1,3-glucosyltransferase: 140775810.
14) (Glc)1 (GlcNAc)2 (Man)9 (PP-Dol)1 <=> (Glc)2 (GlcNAc)2 (Man)9 (PP-Dol)1. Dolichyl D-glucosyl phosphate + G10598 <=> Dolichyl phosphate + G10599 (R06263, EC 2.4.1.265). Catalysed by alpha-1,3-glucosyltransferase: 140763463.
15) (Glc)2 (GlcNAc)2 (Man)9 (PP-Dol)1 <=> (Glc)3 (GlcNAc)2 (Man)9 (PP-Dol)1. Dolichyl D-glucosyl phosphate + G10599 <=> Dolichyl phosphate + G00008 (R06264, EC 2.4.1.256). Catalysed by alpha-1,2-glucosyltransferase: 140764615.

[Reaction sequence 2 (genes listed for only part of it)]
1) Acetyl-[acyl-carrier protein] + Malonyl-[acyl-carrier protein] <=> Acetoacetyl-[acp]. Reaction R04355.
2) Acetoacetyl-[acp] <=> (3R)-3-Hydroxybutanoyl-[acyl-carrier protein]. (3R)-3-Hydroxybutanoyl-[acyl-carrier protein] + NADP+ <=> Acetoacetyl-[acp] + NADPH + H+ (R04533, EC 1.1.1.100). Catalysed by 3-oxoacyl-[acyl-carrier protein] reductase: 140774306.
3) (3R)-3-Hydroxybutanoyl-[acyl-carrier protein] <=> But-2-enoyl-[acyl-carrier protein]. Reaction R04428.
4) But-2-enoyl-[acyl-carrier protein] <=> Butyryl-[acp]. Butyryl-[acp] + NADP+ <=> But-2-enoyl-[acyl-carrier protein] + NADPH + H+ (R04430, EC 1.3.1.-). Catalysed by mitochondrial enoyl-[acyl-carrier protein] reductase / trans-2-enoyl-CoA reductase: 140775759.
5) Butyryl-[acp] + Malonyl-[acyl-carrier protein] <=> 3-Oxohexanoyl-[acp]. Reaction R04952.
6) 3-Oxohexanoyl-[acp] <=> (3R)-3-Hydroxyhexanoyl-[acyl-carrier protein]. (3R)-3-Hydroxyhexanoyl-[acyl-carrier protein] + NADP+ <=> 3-Oxohexanoyl-[acp] + NADPH + H+ (R04953, EC 1.1.1.100). Catalysed by 3-oxoacyl-[acyl-carrier protein] reductase: 140774306.
7) (3R)-3-Hydroxyhexanoyl-[acyl-carrier protein] <=> trans-Hex-2-enoyl-[acp]. Reaction R04954.
8) trans-Hex-2-enoyl-[acp] <=> Hexanoyl-[acp]. Hexanoyl-[acp] + NADP+ <=> trans-Hex-2-enoyl-[acp] + NADPH + H+ (R04956, EC 1.3.1.-). Catalysed by mitochondrial enoyl-[acyl-carrier protein] reductase / trans-2-enoyl-CoA reductase: 140775759.
9) Hexanoyl-[acp] + Malonyl-[acyl-carrier protein] <=> 3-Oxooctanoyl-[acp]. Reaction R04957.
10) 3-Oxooctanoyl-[acp] <=> (3R)-3-Hydroxyoctanoyl-[acyl-carrier protein]. (3R)-3-Hydroxyoctanoyl-[acyl-carrier protein] + NADP+ <=> 3-Oxooctanoyl-[acp] + NADPH + H+ (R04536, EC 1.1.1.100). Catalysed by 3-oxoacyl-[acyl-carrier protein] reductase: 140774306.
11) (3R)-3-Hydroxyoctanoyl-[acyl-carrier protein] <=> trans-Oct-2-enoyl-[acp]. Reaction R04537.
12) trans-Oct-2-enoyl-[acp] <=> Octanoyl-[acp]. Octanoyl-[acp] + NADP+ <=> trans-Oct-2-enoyl-[acp] + NADPH + H+ (R04959, EC 1.3.1.-). Catalysed by mitochondrial enoyl-[acyl-carrier protein] reductase / trans-2-enoyl-CoA reductase: 140775759.
13) Octanoyl-[acp] + Malonyl-[acyl-carrier protein] <=> 3-Oxodecanoyl-[acp]. Reaction R04960.
14) 3-Oxodecanoyl-[acp] <=> (3R)-3-Hydroxydecanoyl-[acyl-carrier protein]. (3R)-3-Hydroxydecanoyl-[acyl-carrier protein] + NADP+ <=> 3-Oxodecanoyl-[acp] + NADPH (R04534, EC 1.1.1.100). Catalysed by 3-oxoacyl-[acyl-carrier protein] reductase: 140774306.
15) (3R)-3-Hydroxydecanoyl-[acyl-carrier protein] <=> trans-Dec-2-enoyl-[acp]. Reaction R04535.
16) trans-Dec-2-enoyl-[acp] <=> Decanoyl-[acp]. Decanoyl-[acp] + NADP+ <=> trans-Dec-2-enoyl-[acp] + NADPH + H+ (R04962, EC 1.3.1.-). Catalysed by mitochondrial enoyl-[acyl-carrier protein] reductase / trans-2-enoyl-CoA reductase: 140775759.
17) Decanoyl-[acp] + Malonyl-[acyl-carrier protein] <=> 3-Oxododecanoyl-[acp]. Reaction R04963.
18) 3-Oxododecanoyl-[acp] <=> (3R)-3-Hydroxydodecanoyl-[acyl-carrier protein]. (3R)-3-Hydroxydodecanoyl-[acyl-carrier protein] + NADP+ <=> 3-Oxododecanoyl-[acp] + NADPH + H+ (R04964, EC 1.1.1.100). Catalysed by 3-oxoacyl-[acyl-carrier protein] reductase: 140774306.
19) (3R)-3-Hydroxydodecanoyl-[acyl-carrier protein] <=> trans-Dodec-2-enoyl-[acp]. Reaction R04965.
20) trans-Dodec-2-enoyl-[acp] <=> Dodecanoyl-[acyl-carrier protein]. Dodecanoyl-[acyl-carrier protein] + NADP+ <=> trans-Dodec-2-enoyl-[acp] + NADPH + H+ (R04725, EC 1.3.1.-). Catalysed by mitochondrial enoyl-[acyl-carrier protein] reductase / trans-2-enoyl-CoA reductase: 140775759.
21) Dodecanoyl-[acyl-carrier protein] + Malonyl-[acyl-carrier protein] <=> 3-Oxotetradecanoyl-[acp]. Reaction R04726.
22) 3-Oxotetradecanoyl-[acp] <=> (3R)-3-Hydroxytetradecanoyl-[acyl-carrier protein]. (3R)-3-Hydroxytetradecanoyl-[acyl-carrier protein] + NADP+ <=> 3-Oxotetradecanoyl-[acp] + NADPH + H+ (R04566, EC 1.1.1.100). Catalysed by 3-oxoacyl-[acyl-carrier protein] reductase: 140774306.
23) (3R)-3-Hydroxytetradecanoyl-[acyl-carrier protein] <=> trans-Tetradec-2-enoyl-[acp]. Reaction R04568.
24) trans-Tetradec-2-enoyl-[acp] <=> Tetradecanoyl-[acp]. Tetradecanoyl-[acp] + NADP+ <=> trans-Tetradec-2-enoyl-[acp] + NADPH + H+ (R04967, EC 1.3.1.-). Catalysed by mitochondrial enoyl-[acyl-carrier protein] reductase / trans-2-enoyl-CoA reductase: 140775759.
25) Tetradecanoyl-[acp] + Malonyl-[acyl-carrier protein] <=> 3-Oxohexadecanoyl-[acp]. Reaction R04968.
26) 3-Oxohexadecanoyl-[acp] <=> (3R)-3-Hydroxypalmitoyl-[acyl-carrier protein]. (3R)-3-Hydroxypalmitoyl-[acyl-carrier protein] + NADP+ <=> 3-Oxohexadecanoyl-[acp] + NADPH + H+ (R04543, EC 1.1.1.100). Catalysed by 3-oxoacyl-[acyl-carrier protein] reductase: 140774306.
27) (3R)-3-Hydroxypalmitoyl-[acyl-carrier protein] <=> trans-Hexadec-2-enoyl-[acp]. Reaction R04544.
28) trans-Hexadec-2-enoyl-[acp] <=> Hexadecanoyl-[acp]. Hexadecanoyl-[acp] + NADP+ <=> trans-Hexadec-2-enoyl-[acp] + NADPH + H+ (R04970, EC 1.3.1.-). Catalysed by mitochondrial enoyl-[acyl-carrier protein] reductase / trans-2-enoyl-CoA reductase: 140775759.

[Reaction sequence 3 (genes listed for only part of it)]
1) Palmitoyl-CoA <=> trans-Hexadec-2-enoyl-CoA. Palmitoyl-CoA + FAD <=> trans-Hexadec-2-enoyl-CoA + FADH2 (R01279, EC 1.3.8.7). Catalysed by acyl-CoA dehydrogenase: 140764431.
2) trans-Hexadec-2-enoyl-CoA <=> (S)-3-Hydroxyhexadecanoyl-CoA. (S)-3-Hydroxyhexadecanoyl-CoA <=> trans-Hexadec-2-enoyl-CoA + H2O (R04738, EC 4.2.1.17). Catalysed by enoyl-CoA hydratase: 140775926.
3) (S)-3-Hydroxyhexadecanoyl-CoA <=> 3-Oxopalmitoyl-CoA. Reaction R04737.
4) 3-Oxopalmitoyl-CoA <=> Tetradecanoyl-CoA + Acetyl-CoA. Reaction R03991.
5) Tetradecanoyl-CoA <=> trans-Tetradec-2-enoyl-CoA. Tetradecanoyl-CoA + FAD <=> trans-Tetradec-2-enoyl-CoA + FADH2 (R03990, EC 1.3.8.7). Catalysed by acyl-CoA dehydrogenase: 140764431.
6) trans-Tetradec-2-enoyl-CoA <=> (S)-3-Hydroxytetradecanoyl-CoA. (S)-3-Hydroxytetradecanoyl-CoA <=> trans-Tetradec-2-enoyl-CoA + H2O (R04740, EC 4.2.1.17). Catalysed by enoyl-CoA hydratase: 140775926.
7) (S)-3-Hydroxytetradecanoyl-CoA <=> 3-Oxotetradecanoyl-CoA. Reaction R04739.
8) 3-Oxotetradecanoyl-CoA <=> Lauroyl-CoA + Acetyl-CoA. Reaction R03858.
9) Lauroyl-CoA <=> 2-trans-Dodecenoyl-CoA. Lauroyl-CoA + FAD <=> 2-trans-Dodecenoyl-CoA + FADH2 (R03857, EC 1.3.8.7). Catalysed by acyl-CoA dehydrogenase: 140764431.
10) 2-trans-Dodecenoyl-CoA <=> (S)-3-Hydroxydodecanoyl-CoA. (S)-3-Hydroxydodecanoyl-CoA <=> 2-trans-Dodecenoyl-CoA + H2O (R04170, EC 4.2.1.17). Catalysed by enoyl-CoA hydratase: 140775926.
11) (S)-3-Hydroxydodecanoyl-CoA <=> 3-Oxododecanoyl-CoA. Reaction R04741.
12) 3-Oxododecanoyl-CoA <=> Decanoyl-CoA + Acetyl-CoA. Reaction R04742.
13) Decanoyl-CoA <=> trans-Dec-2-enoyl-CoA. Decanoyl-CoA + FAD <=> trans-Dec-2-enoyl-CoA + FADH2 (R04754, EC 1.3.8.7). Catalysed by acyl-CoA dehydrogenase: 140764431.
14) trans-Dec-2-enoyl-CoA <=> (S)-Hydroxydecanoyl-CoA. (S)-Hydroxydecanoyl-CoA <=> trans-Dec-2-enoyl-CoA + H2O (R04744, EC 4.2.1.17). Catalysed by enoyl-CoA hydratase: 140775926.
15) (S)-Hydroxydecanoyl-CoA <=> 3-Oxodecanoyl-CoA. Reaction R04743.
16) 3-Oxodecanoyl-CoA <=> Octanoyl-CoA + Acetyl-CoA. Reaction R03778.
17) Octanoyl-CoA <=> trans-Oct-2-enoyl-CoA. Octanoyl-CoA + FAD <=> trans-Oct-2-enoyl-CoA + FADH2 (R03777, EC 1.3.8.7). Catalysed by acyl-CoA dehydrogenase: 140764431.
18) trans-Oct-2-enoyl-CoA <=> (S)-3-Hydroxyoctanoyl-CoA. (S)-3-Hydroxyoctanoyl-CoA <=> trans-Oct-2-enoyl-CoA + H2O (R04746, EC 4.2.1.17). Catalysed by enoyl-CoA hydratase: 140775926.
19) (S)-3-Hydroxyoctanoyl-CoA <=> 3-Oxooctanoyl-CoA. Reaction R04745.
20) 3-Oxooctanoyl-CoA <=> Hexanoyl-CoA + Acetyl-CoA. Reaction R04747.
21) Hexanoyl-CoA <=> trans-Hex-2-enoyl-CoA. Hexanoyl-CoA + FAD <=> trans-Hex-2-enoyl-CoA + FADH2 (R04751, EC 1.3.8.7). Catalysed by acyl-CoA dehydrogenase: 140764431.
22) trans-Hex-2-enoyl-CoA <=> (S)-Hydroxyhexanoyl-CoA. (S)-Hydroxyhexanoyl-CoA <=> trans-Hex-2-enoyl-CoA + H2O (R04749, EC 4.2.1.17). Catalysed by enoyl-CoA hydratase: 140775926.
23) (S)-Hydroxyhexanoyl-CoA <=> 3-Oxohexanoyl-CoA. Reaction R04748.
24) 3-Oxohexanoyl-CoA <=> Butanoyl-CoA + Acetyl-CoA. Reaction R01177.
25) Butanoyl-CoA <=> Crotonoyl-CoA. Butanoyl-CoA + FAD <=> FADH2 + Crotonoyl-CoA (R01175, EC 1.3.8.7). Catalysed by acyl-CoA dehydrogenase: 140764431.
26) Crotonoyl-CoA <=> (S)-3-Hydroxybutanoyl-CoA. (S)-3-Hydroxybutanoyl-CoA <=> Crotonoyl-CoA + H2O (R03026, EC 4.2.1.17). Catalysed by enoyl-CoA hydratase: 140775926.
27) (S)-3-Hydroxybutanoyl-CoA <=> Acetoacetyl-CoA. Reaction R01975.
28) Acetoacetyl-CoA <=> Acetyl-CoA. Reaction R00238.

[Reaction sequence 4 (genes listed for only part of it)]
1) 5-Phospho-alpha-D-ribose 1-diphosphate + L-Glutamine <=> 5-Phosphoribosylamine. 5-Phosphoribosylamine + Diphosphate + L-Glutamate <=> L-Glutamine + 5-Phospho-alpha-D-ribose 1-diphosphate + H2O (R01072, EC 2.4.2.14). Catalysed by amidophosphoribosyltransferase: 140767975.
2) 5-Phosphoribosylamine <=> 5'-Phosphoribosylglycinamide. Reaction R04144.
3) 5'-Phosphoribosylglycinamide <=> 5'-Phosphoribosyl-N-formylglycinamide. 10-Formyltetrahydrofolate + 5'-Phosphoribosylglycinamide <=> Tetrahydrofolate + 5'-Phosphoribosyl-N-formylglycinamide (R04325, EC 2.1.2.2). Catalysed by phosphoribosylglycinamide formyltransferase: 140762280.
4) 5'-Phosphoribosyl-N-formylglycinamide <=> 2-(Formamido)-N1-(5'-phosphoribosyl)acetamidine. ATP + 5'-Phosphoribosyl-N-formylglycinamide + L-Glutamine + H2O <=> ADP + Orthophosphate + 2-(Formamido)-N1-(5'-phosphoribosyl)acetamidine + L-Glutamate (R04463, EC 6.3.5.3). Catalysed by phosphoribosylformylglycinamidine synthase: 140769067.
5) 2-(Formamido)-N1-(5'-phosphoribosyl)acetamidine <=> Aminoimidazole ribotide. ATP + 2-(Formamido)-N1-(5'-phosphoribosyl)acetamidine <=> ADP + Orthophosphate + Aminoimidazole ribotide (R04208, EC 6.3.3.1). Catalysed by phosphoribosylformylglycinamidine cyclo-ligase: 140771395.
6) Aminoimidazole ribotide <=> 5-Carboxyamino-1-(5-phospho-D-ribosyl)imidazole. Reaction R07404.
7) 5-Carboxyamino-1-(5-phospho-D-ribosyl)imidazole <=> 1-(5-Phospho-D-ribosyl)-5-amino-4-imidazolecarboxylate. Reaction R07405.
  Alternative to steps 6-7: Aminoimidazole ribotide <=> 1-(5-Phospho-D-ribosyl)-5-amino-4-imidazolecarboxylate. 1-(5-Phospho-D-ribosyl)-5-amino-4-imidazolecarboxylate <=> Aminoimidazole ribotide + CO2 (R04209, EC 4.1.1.21). Catalysed by phosphoribosylaminoimidazole carboxylase: 140768784.
8) 1-(5-Phospho-D-ribosyl)-5-amino-4-imidazolecarboxylate <=> 1-(5'-Phosphoribosyl)-5-amino-4-(N-succinocarboxamide)-imidazole. ATP + 1-(5-Phospho-D-ribosyl)-5-amino-4-imidazolecarboxylate + L-Aspartate <=> ADP + Orthophosphate + 1-(5'-Phosphoribosyl)-5-amino-4-(N-succinocarboxamide)-imidazole (R04591, EC 6.3.2.6). Catalysed by phosphoribosylaminoimidazole-succinocarboxamide synthase: 140779328.
9) 1-(5'-Phosphoribosyl)-5-amino-4-(N-succinocarboxamide)-imidazole <=> 1-(5'-Phosphoribosyl)-5-amino-4-imidazolecarboxamide. 1-(5'-Phosphoribosyl)-5-amino-4-(N-succinocarboxamide)-imidazole <=> Fumarate + 1-(5'-Phosphoribosyl)-5-amino-4-imidazolecarboxamide (R04559, EC 4.3.2.2). Catalysed by adenylosuccinate lyase: 140778979.
10) 1-(5'-Phosphoribosyl)-5-amino-4-imidazolecarboxamide <=> 1-(5'-Phosphoribosyl)-5-formamido-4-imidazolecarboxamide. 10-Formyltetrahydrofolate + 1-(5'-Phosphoribosyl)-5-amino-4-imidazolecarboxamide <=> Tetrahydrofolate + 1-(5'-Phosphoribosyl)-5-formamido-4-imidazolecarboxamide (R04560, EC 2.1.2.3). Catalysed by phosphoribosylaminoimidazolecarboxamide formyltransferase / IMP cyclohydrolase: 140767572.
11) 1-(5'-Phosphoribosyl)-5-formamido-4-imidazolecarboxamide <=> IMP. IMP + H2O <=> 1-(5'-Phosphoribosyl)-5-formamido-4-imidazolecarboxamide (R01127, EC 3.5.4.10). Catalysed by phosphoribosylaminoimidazolecarboxamide formyltransferase / IMP cyclohydrolase: 140767572.

[Reaction sequence 5 (genes listed for only part of it)]
1) Chorismate <=> Isochorismate (R01717, EC 5.4.4.2). Catalysed by menaquinone-specific isochorismate synthase: 140777622; isochorismate synthase / 2-succinyl-5-enolpyruvyl-6-hydroxy-3-cyclohexene-1-carboxylate synthase / 2-succinyl-6-hydroxy-2,4-cyclohexadiene-1-carboxylate synthase / o-succinylbenzoate synthase: 140779153.
2) Isochorismate <=> 2-Succinyl-5-enolpyruvyl-6-hydroxy-3-cyclohexene-1-carboxylate. Isochorismate + 2-Oxoglutarate <=> 2-Succinyl-5-enolpyruvyl-6-hydroxy-3-cyclohexene-1-carboxylate + CO2 (R08165, EC 2.2.1.9). Catalysed by isochorismate synthase / 2-succinyl-5-enolpyruvyl-6-hydroxy-3-cyclohexene-1-carboxylate synthase / 2-succinyl-6-hydroxy-2,4-cyclohexadiene-1-carboxylate synthase / o-succinylbenzoate synthase: 140779153.
3) 2-Succinyl-5-enolpyruvyl-6-hydroxy-3-cyclohexene-1-carboxylate <=> (1R,6R)-6-Hydroxy-2-succinylcyclohexa-2,4-diene-1-carboxylate. 2-Succinyl-5-enolpyruvyl-6-hydroxy-3-cyclohexene-1-carboxylate <=> (1R,6R)-6-Hydroxy-2-succinylcyclohexa-2,4-diene-1-carboxylate + Pyruvate (R08166, EC 4.2.99.20). Catalysed by isochorismate synthase / 2-succinyl-5-enolpyruvyl-6-hydroxy-3-cyclohexene-1-carboxylate synthase / 2-succinyl-6-hydroxy-2,4-cyclohexadiene-1-carboxylate synthase / o-succinylbenzoate synthase: 140779153.
4) (1R,6R)-6-Hydroxy-2-succinylcyclohexa-2,4-diene-1-carboxylate <=> 2-Succinylbenzoate. 2-Succinylbenzoate + H2O <=> (1R,6R)-6-Hydroxy-2-succinylcyclohexa-2,4-diene-1-carboxylate (R04031, EC 4.2.1.113). Catalysed by isochorismate synthase / 2-succinyl-5-enolpyruvyl-6-hydroxy-3-cyclohexene-1-carboxylate synthase / 2-succinyl-6-hydroxy-2,4-cyclohexadiene-1-carboxylate synthase / o-succinylbenzoate synthase: 140779153.
5) 2-Succinylbenzoate <=> 2-Succinylbenzoyl-CoA. ATP + 2-Succinylbenzoate + CoA <=> AMP + Diphosphate + 2-Succinylbenzoyl-CoA (R04030, EC 6.2.1.26). Catalysed by o-succinylbenzoate---CoA ligase: 140771099.
6) 2-Succinylbenzoyl-CoA <=> 1,4-Dihydroxy-2-naphthoyl-CoA. 2-Succinylbenzoyl-CoA <=> 1,4-Dihydroxy-2-naphthoyl-CoA + H2O (R07263, EC 4.1.3.36). Catalysed by naphthoate synthase: 140769646.
7) 1,4-Dihydroxy-2-naphthoyl-CoA <=> 1,4-Dihydroxy-2-naphthoate. Reaction R07262.
8) 1,4-Dihydroxy-2-naphthoate <=> 2-Carboxy-1,4-naphthoquinone. Reaction R12254.
9) 2-Carboxy-1,4-naphthoquinone + Phytyl diphosphate <=> 2-Phytyl-1,4-naphthoquinone. Phytyl diphosphate + 2-Carboxy-1,4-naphthoquinone <=> 2-Phytyl-1,4-naphthoquinone + Diphosphate + CO2 (R12255, EC 2.5.1.130). Catalysed by 2-carboxy-1,4-naphthoquinone phytyltransferase: 140777467.
10) 2-Phytyl-1,4-naphthoquinone <=> Demethylphylloquinol. 2-Phytyl-1,4-naphthoquinone + NADPH + H+ <=> Demethylphylloquinol + NADP+ (R11061, EC 1.6.5.12). Catalysed by demethylphylloquinone reductase: 140760060.
11) Demethylphylloquinol <=> Phylloquinol. Demethylphylloquinol + S-Adenosyl-L-methionine <=> Phylloquinol + S-Adenosyl-L-homocysteine (R04994, EC 2.1.1.329). Catalysed by demethylphylloquinol methyltransferase: 140765177.

[Reaction sequence 6 (genes listed for only part of it)]
1) L-Phenylalanine <=> trans-Cinnamate. L-Phenylalanine <=> trans-Cinnamate + Ammonia (R00697, EC 4.3.1.24). Catalysed by phenylalanine ammonia-lyase: 140768907.
2) trans-Cinnamate <=> 4-Coumarate. Reaction R02253.
3) New starting compound: L-Tyrosine <=> 4-Coumarate. Reaction R00737.
4) 4-Coumarate <=> p-Coumaroyl-CoA. ATP + 4-Coumarate + CoA <=> AMP + Diphosphate + p-Coumaroyl-CoA (R01616, EC 6.2.1.12). Catalysed by 4-coumarate--CoA ligase: 140761459, 140763410.
5) p-Coumaroyl-CoA <=> 4-Hydroxycinnamyl aldehyde. Reaction R01615.
6) 4-Hydroxycinnamyl aldehyde <=> 4-Coumaryl alcohol. Reaction R07437.
7) From the product of step 4: p-Coumaroyl-CoA <=> 4-Coumaroylshikimate. p-Coumaroyl-CoA + Shikimate <=> CoA + 4-Coumaroylshikimate (R02416, EC 2.3.1.133). Catalysed by shikimate O-hydroxycinnamoyltransferase: 140760551, 140760655, 140767455, 140769876, 140769877, 140769882, 140770854.
8) 4-Coumaroylshikimate <=> 5-O-Caffeoylshikimic acid. 4-Coumaroylshikimate + [Reduced NADPH---hemoprotein reductase] + Oxygen <=> 5-O-Caffeoylshikimic acid + [Oxidized NADPH---hemoprotein reductase] + H2O (R06582, EC 1.14.14.96). Catalysed by 5-O-(4-coumaroyl)-D-quinate 3'-monooxygenase: 140775956.
9) 5-O-Caffeoylshikimic acid <=> Caffeoyl-CoA. 5-O-Caffeoylshikimic acid + CoA <=> Caffeoyl-CoA + Shikimate (R07433, EC 2.3.1.133). Catalysed by shikimate O-hydroxycinnamoyltransferase: 140760551, 140760655, 140767455, 140769876, 140769877, 140769882, 140770854.
10) Caffeoyl-CoA <=> Feruloyl-CoA. S-Adenosyl-L-methionine + Caffeoyl-CoA <=> S-Adenosyl-L-homocysteine + Feruloyl-CoA (R01942, EC 2.1.1.104). Catalysed by caffeoyl-CoA O-methyltransferase: 140760312.
11) Feruloyl-CoA <=> Coniferyl aldehyde. Reaction R02193.
12) Coniferyl aldehyde <=> Coniferyl alcohol. Reaction R02593.
13) From the product of step 11: Coniferyl aldehyde <=> 5-Hydroxyconiferaldehyde. Coniferyl aldehyde + NADPH + H+ + Oxygen <=> 5-Hydroxyconiferaldehyde + NADP+ + H2O (R06572, EC 1.14.13.-). Catalysed by ferulate-5-hydroxylase: 140767717.
14) 5-Hydroxyconiferaldehyde <=> Sinapoyl aldehyde. 5-Hydroxyconiferaldehyde + S-Adenosyl-L-methionine <=> Sinapoyl aldehyde + S-Adenosyl-L-homocysteine (R06576, EC 2.1.1.68). Catalysed by caffeic acid 3-O-methyltransferase / acetylserotonin O-methyltransferase / flavone 3'-O-methyltransferase: 140776605.
15) Sinapoyl aldehyde <=> Sinapyl alcohol. Reaction R03918.

[Reaction sequence 7 (genes listed for only part of it)]
1) L-Leucine <=> 4-Methyl-2-oxopentanoate. Reaction R01090.
2) 4-Methyl-2-oxopentanoate + Enzyme N6-(lipoyl)lysine => [Dihydrolipoyllysine-residue (2-methylpropanoyl)transferase] S-(3-methylbutanoyl)dihydrolipoyllysine. 4-Methyl-2-oxopentanoate + Thiamin diphosphate <=> 3-Methyl-1-hydroxybutyl-ThPP + CO2 (R07601, EC 1.2.4.4). Catalysed by 2-oxoisovalerate dehydrogenase E1 component subunit alpha: 140771616; 2-oxoisovalerate dehydrogenase E1 component subunit beta: 140759786. Then: 3-Methyl-1-hydroxybutyl-ThPP + Enzyme N6-(lipoyl)lysine <=> [Dihydrolipoyllysine-residue (2-methylpropanoyl)transferase] S-(3-methylbutanoyl)dihydrolipoyllysine + Thiamin diphosphate (R07602, EC 1.2.4.4). Catalysed by 2-oxoisovalerate dehydrogenase E1 component subunit alpha: 140771616; 2-oxoisovalerate dehydrogenase E1 component subunit beta: 140759786.
3) [Dihydrolipoyllysine-residue (2-methylpropanoyl)transferase] S-(3-methylbutanoyl)dihydrolipoyllysine <=> 3-Methylbutanoyl-CoA + Enzyme N6-(dihydrolipoyl)lysine. 3-Methylbutanoyl-CoA + Enzyme N6-(dihydrolipoyl)lysine <=> CoA + [Dihydrolipoyllysine-residue (2-methylpropanoyl)transferase] S-(3-methylbutanoyl)dihydrolipoyllysine (R04097, EC 2.3.1.168). Catalysed by 2-oxoisovalerate dehydrogenase E2 component (dihydrolipoyl transacylase): 140775486.
4) Enzyme N6-(dihydrolipoyl)lysine <=> Enzyme N6-(lipoyl)lysine. Enzyme N6-(dihydrolipoyl)lysine + NAD+ <=> Enzyme N6-(lipoyl)lysine + NADH + H+ (R07618, EC 1.8.1.4). Catalysed by dihydrolipoyl dehydrogenase: 140761009.
5) From the product of step 3: 3-Methylbutanoyl-CoA <=> 3-Methylcrotonyl-CoA. 3-Methylbutanoyl-CoA + FAD <=> 3-Methylcrotonyl-CoA + FADH2 (R04095, EC 1.3.8.7). Catalysed by acyl-CoA dehydrogenase: 140764431.
6) 3-Methylcrotonyl-CoA <=> 3-Methylglutaconyl-CoA. ATP + 3-Methylcrotonyl-CoA + HCO3- <=> ADP + Orthophosphate + 3-Methylglutaconyl-CoA (R04138, EC 6.4.1.4). Catalysed by 3-methylcrotonyl-CoA carboxylase alpha subunit: 140762704; 3-methylcrotonyl-CoA carboxylase beta subunit: 140775029.
7) 3-Methylglutaconyl-CoA <=> (S)-3-Hydroxy-3-methylglutaryl-CoA. (S)-3-Hydroxy-3-methylglutaryl-CoA <=> 3-Methylglutaconyl-CoA + H2O (R02085, EC 4.2.1.18). Catalysed by methylglutaconyl-CoA hydratase: 140766063.
8) (S)-3-Hydroxy-3-methylglutaryl-CoA <=> Acetoacetate. Reaction R01360.

[Reaction sequence 8]
1) Uracil <=> 5,6-Dihydrouracil. 5,6-Dihydrouracil + NADP+ <=> Uracil + NADPH + H+ (R00978, EC 1.3.1.2). Catalysed by dihydropyrimidine dehydrogenase (NADP+): 140760339.
2) 5,6-Dihydrouracil <=> 3-Ureidopropionate. 5,6-Dihydrouracil + H2O <=> 3-Ureidopropionate (R02269, EC 3.5.2.2). Catalysed by dihydropyrimidinase: 140776308.
3) 3-Ureidopropionate <=> beta-Alanine. 3-Ureidopropionate + H2O <=> beta-Alanine + CO2 + Ammonia (R00905, EC 3.5.1.6). Catalysed by beta-ureidopropionase: 140766143.
4) New starting compound: Thymine <=> (R)-5,6-Dihydrothymine. (R)-5,6-Dihydrothymine + NADP+ <=> Thymine + NADPH + H+ (R01415, EC 1.3.1.2). Catalysed by dihydropyrimidine dehydrogenase (NADP+): 140760339.
5) (R)-5,6-Dihydrothymine <=> (R)-3-Ureidoisobutyrate. (R)-5,6-Dihydrothymine + H2O <=> (R)-3-Ureidoisobutyrate (R03055, EC 3.5.2.2). Catalysed by dihydropyrimidinase: 140776308.
6) (R)-3-Ureidoisobutyrate <=> (R)-3-Amino-2-methylpropanoate. (R)-3-Ureidoisobutyrate + H2O <=> (R)-3-Amino-2-methylpropanoate + CO2 + Ammonia (R04666, EC 3.5.1.6). Catalysed by beta-ureidopropionase: 140766143.

[Reaction sequence 9 (genes listed for only part of it)]
1) L-Glutamate <=> L-Glutamyl-tRNA(Glu). Reaction R05578.
2) L-Glutamyl-tRNA(Glu) <=> (S)-4-Amino-5-oxopentanoate. Reaction R04109.
3) (S)-4-Amino-5-oxopentanoate <=> 5-Aminolevulinate. 5-Aminolevulinate <=> (S)-4-Amino-5-oxopentanoate (R02272, EC 5.4.3.8). Catalysed by glutamate-1-semialdehyde 2,1-aminomutase: 140780007.
4) 5-Aminolevulinate <=> Porphobilinogen. 2 5-Aminolevulinate <=> Porphobilinogen + 2 H2O (R00036, EC 4.2.1.24). Catalysed by porphobilinogen synthase: 140763602.
5) Porphobilinogen <=> Hydroxymethylbilane. 4 Porphobilinogen + H2O <=> Hydroxymethylbilane + 4 Ammonia (R00084, EC 2.5.1.61). Catalysed by hydroxymethylbilane synthase: 140771211.
6) Hydroxymethylbilane <=> Uroporphyrinogen III. Hydroxymethylbilane <=> Uroporphyrinogen III + H2O (R03165, EC 4.2.1.75). Catalysed by uroporphyrinogen-III synthase: 140774051.
7) Uroporphyrinogen III <=> Coproporphyrinogen III. Uroporphyrinogen III <=> Coproporphyrinogen III + 4 CO2 (R03197, EC 4.1.1.37). Catalysed by uroporphyrinogen decarboxylase: 140771102.
8) Coproporphyrinogen III <=> Protoporphyrinogen IX. Coproporphyrinogen III + Oxygen <=> Protoporphyrinogen IX + 2 CO2 + 2 H2O (R03220, EC 1.3.3.3). Catalysed by coproporphyrinogen III oxidase: 140771822.
9) Protoporphyrinogen IX <=> Protoporphyrin. Reaction R03222 or R09489 or R12605.
10) Protoporphyrin <=> Heme. Reaction R00310.

[Reaction sequence 10 (genes listed for only part of it)]
1) D-Glyceraldehyde 3-phosphate + Pyruvate <=> 1-Deoxy-D-xylulose 5-phosphate. Reaction R05636.
2) 1-Deoxy-D-xylulose 5-phosphate <=> 2-C-Methyl-D-erythritol 4-phosphate. 2-C-Methyl-D-erythritol 4-phosphate + NADP+ <=> 1-Deoxy-D-xylulose 5-phosphate + NADPH + H+ (R05688, EC 1.1.1.267). Catalysed by 1-deoxy-D-xylulose-5-phosphate reductoisomerase: 140769118.
3) 2-C-Methyl-D-erythritol 4-phosphate <=> 4-(Cytidine 5'-diphospho)-2-C-methyl-D-erythritol. Reaction R05633.
4) 4-(Cytidine 5'-diphospho)-2-C-methyl-D-erythritol <=> 2-Phospho-4-(cytidine 5'-diphospho)-2-C-methyl-D-erythritol. 4-(Cytidine 5'-diphospho)-2-C-methyl-D-erythritol + ATP <=> 2-Phospho-4-(cytidine 5'-diphospho)-2-C-methyl-D-erythritol + ADP (R05634, EC 2.7.1.148). Catalysed by 4-diphosphocytidyl-2-C-methyl-D-erythritol kinase: 140770997.
5) 2-Phospho-4-(cytidine 5'-diphospho)-2-C-methyl-D-erythritol <=> 2-C-Methyl-D-erythritol 2,4-cyclodiphosphate. 2-Phospho-4-(cytidine 5'-diphospho)-2-C-methyl-D-erythritol <=> 2-C-Methyl-D-erythritol 2,4-cyclodiphosphate + CMP (R05637, EC 4.6.1.12). Catalysed by 2-C-methyl-D-erythritol 2,4-cyclodiphosphate synthase: 140767022.
6) 2-C-Methyl-D-erythritol 2,4-cyclodiphosphate <=> 1-Hydroxy-2-methyl-2-butenyl 4-diphosphate. 2-C-Methyl-D-erythritol 2,4-cyclodiphosphate + 2 Reduced ferredoxin <=> 1-Hydroxy-2-methyl-2-butenyl 4-diphosphate + H2O + 2 Oxidized ferredoxin (R08689, EC 1.17.7.1). Catalysed by (E)-4-hydroxy-3-methylbut-2-enyl-diphosphate synthase: 140768171. Alternatively: 1-Hydroxy-2-methyl-2-butenyl 4-diphosphate + H2O + Oxidized flavodoxin <=> 2-C-Methyl-D-erythritol 2,4-cyclodiphosphate + Reduced flavodoxin (R10859, EC 1.17.7.3). Catalysed by (E)-4-hydroxy-3-methylbut-2-enyl-diphosphate synthase: 140768171.
7) 1-Hydroxy-2-methyl-2-butenyl 4-diphosphate <=> Isopentenyl diphosphate. Reaction R05884.

This pathway is Metabolic pathways - Typha angustifolia (narrow-leaf cattail).
KEGG pathway tang01100
Class: Pathway map
